One subsystem of 1496.3137.PATRIC.KEGGprot.bhi (csbl/cdifficile_diet_interactions), a genome-scale metabolic model of an organism or community that the file does not name: 4 reactions and 4 genes.
The model file names no subsystems; reactions are grouped by the subsystem or pathway that their identifiers have in BiGG, VMH, KEGG or MetaCyc, so a group may be only a fragment of its pathway.
Identifiers like psyt:DSAG12_01122 are KEGG genes, often of other species, which seem to stand in for this genome's matching genes.

- Acrylyl-CoA + FADH2 => FAD + Propionyl-CoA in the cytosol. Propanoyl-Coa:(Acceptor) 2,3-Oxidoreductase (EC 1.3.99.3), encoded by psyt:DSAG12_01122.
- 3-Aminopropanal + H2O + NAD <=> NADH + 2 H+ + beta-Alanine in the cytosol. 3-aminopropanal:NAD+ oxidoreductase (EC 1.2.1.-, 1.2.1.19, 1.2.1.3), encoded by cdc:CD196_2070.
- beta-Alanine + 2-Oxoglutarate <=> 3-Oxopropanoate + L-Glutamate in the cytosol. 3-Aminopropanoate:2-oxoglutarate aminotransferase (EC 2.6.1.19, 2.6.1.55), encoded by cdf:CD630_21580.
- ATP + beta-Alanine + Pantoate => PPi + AMP + 2 H+ + PAN in the cytosol. Pantoate:Beta-Alanine Ligase (Amp-Forming) (EC 6.3.2.1), encoded by cdf:CD630_15120.

Genes: psyt:DSAG12_01122, cdf:CD630_21580, cdf:CD630_15120, cdc:CD196_2070

Subsystem: beta-Alanine metabolism